Purine metabolism in Actinomyces graevenitzii
Subsystem of 55565.562 (emmamglass/ProbioticsAndWomensHealth), a genome-scale metabolic model of Actinomyces graevenitzii. It holds 71 reactions and 73 genes.
The model file names no subsystems; reactions are grouped by the subsystem or pathway that their identifiers have in BiGG, VMH, KEGG or MetaCyc, so a group may be only a fragment of its pathway.
Gene identifiers with a prefix, such as paet:NCTC13378_00902, appear to be sequence matches in KEGG and can belong to other species.

reaction | equation | compartment | EC | gene rule | PMID
3.6.4.9-RXN | ATP + H2O => ADP + Phosphate + H+ | cytosol | 3.6.1.15, 3.6.1.3, 3.6.1.5 | paet:NCTC13378_00902 or buu:WS70_18510 or acry:AC20117_04070 or mana:MAMMFC1_02834 or xau:Xaut_4589 or cdo:CDOO_02095 or asla:NCTC11923_00491 or psl:Psta_3528 | -
Adenylate Cyclase, Nucleus | ATP => cAMP + PPi + H+ | cytosol | 4.6.1.1 | arp:NIES39_A07050 or rhl:LPU83_pLPU83d0820 or arp:NIES39_C01830 or bof:FQV39_14950 or aba:Acid345_2395 or oxy:HCG48_15465 or ter:Tery_3412 or lep:Lepto7376_4329 or air:NCTC12972_00169 or fre:Franean1_6440 or emx:FKV68_21460 | -
Adenosine 3',5'-Phosphate 5'-Nucleotidohydrolase, Nucleus | H2O + cAMP => AMP + H+ | cytosol | 3.1.4.17, 3.1.4.53 | hse:Hsero_0309 or ccoh:SAMEA4530647_0482 | -
Guanylate Cyclase, Nucleus | GTP => cGMP + PPi + H+ | cytosol | 4.6.1.1, 4.6.1.2 | arp:NIES39_A07050 or rhl:LPU83_pLPU83d0820 or arp:NIES39_C01830 or bof:FQV39_14950 or aba:Acid345_2395 or oxy:HCG48_15465 or ter:Tery_3412 or lep:Lepto7376_4329 or air:NCTC12972_00169 or fre:Franean1_6440 or emx:FKV68_21460 | -
Guanosine 3',5'-Cyclic Phosphate 5'-Nucleotidohydrolase, Nucleus | H2O + cGMP <=> H+ + GMP | cytosol | 3.1.4.17, 3.1.4.35 | hse:Hsero_0309 | -
Guanylate Kinase | GMP + ATP + H+ <=> GDP + ADP | cytosol | 2.7.4.8 | ard:AXF14_10510 or pvn:A7sIIA15_03470 | -
5'-AMP nucleotidase | H2O + GMP <=> Phosphate + Guanosine | cytosol | 3.1.3.5 | bih:BIP78_1623 | -
Guanosine ribohydrolase | Guanosine + H2O <=> Guanine + beta-D-Ribofuranose | cytosol | 3.2.2.1 | asg:FB03_00490 | -
Diphosphate 5-Phospho-Alpha-D-Ribosyltransferase | Guanine + PRPP => PPi + H+ + GMP | cytosol | 2.4.2.22, 2.4.2.7, 2.4.2.8 | acq:AM609_07130 or hbv:ABIV_1695 or avc:NCTC10951_02779 or syf:Synpcc7942_2454 | -
Inosinase | Inosine + H2O <=> HYXN + beta-D-Ribofuranose | cytosol | 3.2.2.1, 3.2.2.2 | asg:FB03_00490 | -
Adenine aminohydrolase | H2O + H+ + Adenine <=> NH3 + HYXN | cytosol | 3.5.4.2 | asg:FB03_02270 | -
Hypoxanthine Phosphoribosyltransferase | PRPP + HYXN => PPi + H+ + IMP | cytosol | 2.4.2.8 | avc:NCTC10951_02779 | -
ADENYLOSUCCINATE-SYNTHASE-RXN | IMP + GTP + L-Aspartate => Adenylosuccinate + Phosphate + GDP + 2 H+ | cytosol | 6.3.4.4 | actz:CWT12_11760 | -
6-N-(1,2-dicarboxyethyl)AMP AMP-lyase | Adenylosuccinate <=> AMP + Fumarate | cytosol | 4.3.2.2 | actz:CWT12_00455 | -
6-N-(1,2-Dicarboxyethyl)Amp Amp-Lyase | SAICAR <=> Fumarate + AICAR | cytosol | 4.3.2.2 | actz:CWT12_00455 | -
10-Formyltetrahydrofolate:5'-phosphoribosyl-5-amino-4- | 10-Formyltetrahydrofolate + AICAR <=> FAICAR + Tetrahydrofolate | cytosol | 2.1.2.3 | ard:AXF14_00910 | -
Phosphoribosylglycinamide Formyltransferase | 10-Formyltetrahydrofolate + GAR <=> H+ + Tetrahydrofolate + N-Formyl-GAR | cytosol | 2.1.2.2 | actp:B6G06_02175 | -
Phosphoribosylformylglycinamidine Synthase | L-Glutamine + H2O + ATP + N-Formyl-GAR => L-Glutamate + 5'-Phosphoribosylformylglycinamidine + ADP + Phosphate + H+ | cytosol | 6.3.5.3 | opr:Ocepr_0685 | -
Phosphoribosylformylglycinamidine Cyclo-Ligase | ATP + 5'-Phosphoribosylformylglycinamidine <=> AIR + ADP + Phosphate + H+ | cytosol | 6.3.3.1 | ard:AXF14_06330 | -
5-Amino-1-(5-Phospho-D-Ribosyl)Imidazole:Carbon-Dioxide Ligase (Adp-Forming) | ATP + H2CO3 + AIR => 5-phosphoribosyl-5-carboxyaminoimidazole + ADP + Phosphate + 2 H+ | cytosol | 6.3.4.18 | air:NCTC12972_00175 | -
IMP 1,2-hydrolase (decyclizing) | FAICAR => H2O + IMP | cytosol | 2.1.2.3, 3.5.4.10 | ard:AXF14_00910 | -
IMP dehydrogenase | H2O + NAD + IMP <=> NADH + H+ + XMP | cytosol | 1.1.1.205 | ard:AXF14_07445 or koa:H3L93_12900 | -
Gmp Synthetase | XMP + ATP + NH3 => PPi + AMP + 3 H+ + GMP | cytosol | 6.3.4.1, 6.3.5.2 | acq:AM609_12090 or ard:AXF14_07525 or actt:DDD63_01165 | -
GMP synthase | H2O + ATP + L-Glutamine + XMP => PPi + AMP + L-Glutamate + 3 H+ + GMP | cytosol | 6.3.5.2 | acq:AM609_12090 or ard:AXF14_07525 or actt:DDD63_01165 | -
Xanthosine 5'-Phosphate Phosphohydrolase | H2O + XMP => Phosphate + Xanthosine | cytosol | 3.1.3.5 | bih:BIP78_1623 | -
RXN0-363 | Xanthosine + H2O <=> XAN + D-Ribose | cytosol | 3.2.2.1, 3.2.2.8 | asg:FB03_00490 | -
Xmp:Pyrophosphate Phosphoribosyltransferase | PRPP + XAN => PPi + H+ + XMP | cytosol | 2.4.2.22, 2.4.2.8 | hbv:ABIV_1695 or avc:NCTC10951_02779 | -
5'-AMP nucleotidase | H2O + IMP <=> Phosphate + Inosine | cytosol | 3.1.3.5, 3.1.3.99 | bih:BIP78_1623 | -
N-Ribosyladenine Ribohydrolase | Adenosine + H2O <=> Adenine + beta-D-Ribofuranose | cytosol | 3.2.2.1, 3.2.2.7 | asg:FB03_00490 | -
ADENPRIBOSYLTRAN-RXN | Adenine + PRPP => AMP + PPi + H+ | cytosol | 2.4.2.7, 2.4.2.8 | acq:AM609_07130 or avc:NCTC10951_02779 or syf:Synpcc7942_2454 | -
Glutamine Ribosylpyrophosphate 5-Phosphate Amidotransferase | PRPP + H2O + L-Glutamine => 5-Phosphoribosylamine + PPi + L-Glutamate + H+ | cytosol | 2.4.2.14 | acto:C3V41_11545 | -
Phosphoribosylglycinamide Synthetase | Glycine + ATP + 5-Phosphoribosylamine => ADP + Phosphate + H+ + GAR | cytosol | 6.3.4.13 | actc:CHIBA101_0356 | -
1-(5'-Phosphoribosyl)-5-Amino-4-Imidazolecarboxamide:Pyrophosphate Phosphoribosyltransferase | 5-Amino-4-imidazolecarboxyamide + PRPP => AICAR + PPi + H+ | cytosol | 2.4.2.7 | acq:AM609_07130 or syf:Synpcc7942_2454 | -
APS:ATP adenylyltransferase | APS + ATP => Sulfate + AppppA + H+ | cytosol | 2.7.7.53 | acto:C3V41_04215 or mmal:CKJ54_13250 | -
P1,P4-Bis(5'-Adenosyl)-Tetraphosphate Adenylohydrolase | H2O + AppppA <=> ATP + AMP + H+ | cytosol | 3.6.1.17, 3.6.1.61 | lkf:DNL43_07905 or pyw:PYWP30_01139 | -
ADP:ATP adenylyltransferase | ATP + ADP => Phosphate + H+ + AppppA | cytosol | 2.7.7.53 | acto:C3V41_04215 or mmal:CKJ54_13250 | -
P1,P4-Bis(5'-nucleosyl)-tetraphosphate nucleotidohydrolase | XppppX + H2O => XTP + H+ + XMP | cytosol | 3.6.1.17 | lkf:DNL43_07905 or pyw:PYWP30_01139 | -
XTP pyrophosphohydrolase | XTP + H2O => PPi + 2 H+ + XMP | cytosol | 3.6.1.-, 3.6.1.19, 3.6.1.66 | cst:CLOST_0588 or air:NCTC12972_00536 | -
Bis(5'-Nucleosyl)-Tetraphosphatase (Asymmetrical) | GppppG + H2O => GTP + H+ + GMP | cytosol | 3.6.1.17 | lkf:DNL43_07905 or pyw:PYWP30_01139 | -
Sulfate Adenylyltransferase | PPi + APS => ATP + Sulfate | cytosol | 2.7.7.4 | nca:Noca_4205 or ctyk:CTK_C12920 or rpa:RPA0753 or dvn:HQ394_03370 or gdj:Gdia_3126 or rpe:RPE_1761 or pcay:FRD00_13355 | -
2'-Deoxyguanosine 5'-diphosphate:oxidized-thioredoxin | GDP + trdrd <=> H2O + dGDP + trdox | cytosol | 1.17.4.1 | avc:NCTC10951_02239 or pzi:CWO85_01355 or air:NCTC12972_01999 | -
Dgmp Phosphotransferase | dGMP + ATP + H+ <=> dGDP + ADP | cytosol | 2.7.4.12, 2.7.4.8 | ard:AXF14_10510 or pvn:A7sIIA15_03470 | -
Dgdp Phosphotransferase | ATP + dGDP <=> dGTP + ADP | cytosol | 2.7.4.6 | avc:NCTC10951_01186 | -
dGTP triphosphohydrolase | H2O + dGTP <=> Deoxyguanosine + Triphosphate + H+ | cytosol | 3.1.5.1 | actp:B6G06_03780 | -
2'-Deoxyguanosine 5'-triphosphate diphosphohydrolase | H2O + dGTP => PPi + 2 H+ + dGMP | cytosol | 3.6.1.-, 3.6.1.19 | cst:CLOST_0588 or air:NCTC12972_00536 | -
2'-Deoxyguanosine 5'-monophosphate phosphohydrolase | H2O + dGMP => Phosphate + Deoxyguanosine | cytosol | 3.1.3.5 | bih:BIP78_1623 | -
dATP:pyruvate O2-phosphotransferase | Phosphoenolpyruvate + H+ + dGDP <=> Pyruvate + dGTP | cytosol | 2.7.1.40 | ard:AXF14_11155 | -
GTP:pyruvate 2-O-phosphotransferase | GDP + Phosphoenolpyruvate + H+ <=> Pyruvate + GTP | cytosol | 2.7.1.40 | ard:AXF14_11155 | -
dATP:pyruvate 2-O-phosphotransferase | Phosphoenolpyruvate + H+ + dADP <=> Pyruvate + dATP | cytosol | 2.7.1.40 | ard:AXF14_11155 | -
Dadp Phosphotransferase | ATP + dADP <=> dATP + ADP | cytosol | 2.7.4.6 | avc:NCTC10951_01186 | -
2'-Deoxyadenosine 5'-diphosphate:oxidized-thioredoxin | ADP + trdrd <=> dADP + H2O + trdox | cytosol | 1.17.4.1 | avc:NCTC10951_02239 or pzi:CWO85_01355 or air:NCTC12972_01999 | -
Atp:Damp Phosphotransferase | dAMP + ATP + H+ <=> ADP + dADP | cytosol | 2.7.4.11, 2.7.4.3 | actc:CHIBA101_0618 | -
Adenylokinase | ATP + AMP + H+ <=> 2 ADP | cytosol | 2.7.4.3 | actc:CHIBA101_0618 | -
ATP:IDP phosphotransferase | ATP + IDP <=> ADP + ITP | cytosol | 2.7.4.6 | avc:NCTC10951_01186 | -
Inosine 5'-triphosphate pyrophosphohydrolase | H2O + ITP => PPi + 2 H+ + IMP | cytosol | 3.6.1.-, 3.6.1.19, 3.6.1.8 | cst:CLOST_0588 or air:NCTC12972_00536 | -
ATP:ADP phosphatransferase | => | several | - | avc:NCTC10951_01186 | - Closed in the default model.
Gdp Phosphotransferase | ATP + GDP <=> ADP + GTP | cytosol | 2.7.4.6 | avc:NCTC10951_01186 | -
Atp:Didp Phosphotransferase | dIDP + ATP <=> dITP + ADP | cytosol | 2.7.4.6 | avc:NCTC10951_01186 | -
2'-Deoxyinosine-5'-triphosphate pyrophosphohydrolase | H2O + dITP => dIMP + PPi + 2 H+ | cytosol | 3.6.1.-, 3.6.1.19 | cst:CLOST_0588 or air:NCTC12972_00536 | -
Bis(5'-Adenosyl)-Triphosphatase | ApppA + H2O => ADP + AMP + H+ | cytosol | 3.6.1.29 | kba:A0U89_01885 | -
Adenylylsulfate Kinase | ATP + APS <=> 3-phosphoadenylylsulfate + ADP + H+ | cytosol | 2.7.1.25 | ctyk:CTK_C12920 or rpa:RPA0753 or dvn:HQ394_03370 or gdj:Gdia_3126 or rpe:RPE_1761 or pcay:FRD00_13355 | -
Phosphoribosylaminoimidazole-Succinocarboxamide Synthetase | 5'-Phosphoribosyl-4-carboxy-5-aminoimidazole + ATP + L-Aspartate => ADP + Phosphate + 2 H+ + SAICAR | cytosol | 6.3.2.6 | aos:AXE84_03175 or pra:PALO_01055 | -
GTP diphosphohydrolase (diphosphate-forming) | H2O + GTP => PPi + 2 H+ + GMP | cytosol | 3.6.1.19, 3.6.1.8 | cst:CLOST_0588 or air:NCTC12972_00536 | -
Gtp Diphosphokinase | ATP + GTP <=> Guanosine 5'-triphosphate,3'-diphosphate + AMP + 2 H+ | cytosol | 2.7.6.5 | acq:AM609_07125 | -
Guanosine-5'-Triphosphate,3'-Diphosphate Pyrophosphatase | H2O + Guanosine 5'-triphosphate,3'-diphosphate => Phosphate + H+ + Guanosine 3',5'-bis(diphosphate) | cytosol | 3.6.1.11, 3.6.1.40 | cig:E7741_11400 or acto:C3V41_10455 | -
Guanosine-3',5'-bis(diphosphate) 3'-pyrophosphohydrolase | Guanosine 3',5'-bis(diphosphate) + H2O => PPi + GDP | cytosol | 3.1.7.2 | acq:AM609_07125 | -
ATP:carbamate phosphotransferase | ADP + 2 H+ + Carbamoylphosphate => ATP + CO2 + NH3 | cytosol | 2.7.2.2 | actp:B6G06_08785 | -
Adp-Ribose Pyrophosphatase | ADPribose + H2O => AMP + 2 H+ + ribose-5-phosphate | cytosol | 3.6.1.-, 3.6.1.13, 3.6.1.21 | dgi:Desgi_1914 | -
5'-Nucleotidase | H2O + AMP => Phosphate + Adenosine | cytosol | 3.1.3.5 | bih:BIP78_1623 | -
2'-Deoxyadenosine 5'-monophosphate phosphohydrolase | H2O + dAMP => Deoxyadenosine + Phosphate | cytosol | 3.1.3.5 | bih:BIP78_1623 | -
5-carboxyamino-1-(5-phospho-D-ribosyl)imidazole carboxymutase | 5'-Phosphoribosyl-4-carboxy-5-aminoimidazole => H+ + 5-phosphoribosyl-5-carboxyaminoimidazole | cytosol | 5.4.99.18 | asla:NCTC11923_02587 | -